AGORA2 Citrobacter amalonaticus Y19, a genome-scale metabolic model of Citrobacter amalonaticus Y19: subsystems with one or two reactions

Transport, extracellular
1. Benzamide diffusion extracellular to periplasm (BZAMtex)
   Benzamide [extracellular space] <-> Benzamide [periplasm]

Biosynthesis of siderophore group nonribosomal peptides
1. isochorismatase (ICHORT), EC 3.3.2.1
   Water + Isochorismate -> 2,3-Dihydro-2,3-dihydroxybenzoate + Pyruvate  (cytosol)
   Genes: g.240294.CDS.4163
2. 2,3-dihydro-2,3-dihydroxybenzoate dehydrogenase (DHBD), EC 1.3.1.28
   2,3-Dihydro-2,3-dihydroxybenzoate + Nicotinamide adenine dinucleotide <-> 2,3-Dihydroxybenzoate + proton + Nicotinamide adenine dinucleotide - reduced  (cytosol)
   Genes: g.240294.CDS.2564

Nucleotide sugar metabolism
1. Glucose-1-Phosphate Thymidylyltransferase (G1PTT), EC 2.7.7.24
   dTTP + D-Glucose 1-phosphate + proton -> dTDP-glucose(2-) + Diphosphate  (cytosol)
   Genes: g.240294.CDS.3913 or g.240294.CDS.2511
2. DTDPglucose 4, 6-Dehydratase (TDPGDH), EC 4.2.1.46
   dTDP-glucose(2-) -> dTDP-4-dehydro-6-deoxy-alpha-D-glucose(2-) + Water  (cytosol)
   Genes: g.240294.CDS.3018 or g.240294.CDS.2479

tRNA Charging
1. glutamyl-tRNA reductase (GLUTRR), EC 1.2.1.70
   L-Glutamyl-tRNA(Glu) + proton + Nicotinamide adenine dinucleotide phosphate - reduced -> L-Glutamate 1-semialdehyde + Nicotinamide adenine dinucleotide phosphate + tRNA (Glu)  (cytosol)
   Genes: g.240294.CDS.3122
2. Glutamyl-tRNA synthetase (GLUTRS), EC 6.1.1.17
   ATP + L-glutamate + tRNA (Glu) -> AMP + L-Glutamyl-tRNA(Glu) + Diphosphate  (cytosol)
   Genes: g.240294.CDS.4328

Miscellaneous
1. Carboxylic Acid Dissociation (H2CO3D), EC 4.2.1.1
   Carbon dioxide + Water <-> proton + Bicarbonate  (cytosol)
   Genes: g.240294.CDS.3581 or g.240294.CDS.114 or g.240294.CDS.4233
2. Peroxidase (Multiple Substrates) (PRDX), EC 1.11.1.21, 1.11.1.6, 1.11.1.7
   Hydrogen peroxide + methanol -> formaldehyde + 2 Water  (cytosol)
   Genes: (g.240294.CDS.1206 or g.240294.CDS.1910) or g.240294.CDS.1910

Drug metabolism
1. H+/K+ Gastric/Non-Gastric P-ATPase And ABC ATPase, periplasmatic (HKtpp), EC 3.6.3.10, 3.6.3.12
   ATP [cytosol] + Water [cytosol] + potassium [periplasm] -> ADP [cytosol] + proton [periplasm] + potassium [cytosol] + hydrogenphosphate [cytosol]
2. NAD(P) transhydrogenase, periplasmatic (THD2pp), EC 1.6.1.1
   2 proton [periplasm] + Nicotinamide adenine dinucleotide - reduced [cytosol] + Nicotinamide adenine dinucleotide phosphate [cytosol] -> 2 proton [cytosol] + Nicotinamide adenine dinucleotide [cytosol] + Nicotinamide adenine dinucleotide phosphate - reduced [cytosol]

Squalene and cholesterol synthesis
1. Isopentenyl-Diphosphate D-Isomerase (IPDDI), EC 5.3.3.2
   Isopentenyl diphosphate <-> Dimethylallyl diphosphate  (cytosol)
   Genes: g.240294.CDS.300
2. Mevalonate Kinase (ATP) Cytosol (MEVK1c)
   ATP + (R)-mevalonate -> (R)-5-phosphonatomevalonate(3-) + ADP + proton  (cytosol)
   Genes: g.240294.CDS.4563 or g.240294.CDS.1522

O-glycan degradation
1. Sialidase, Cytosol (Neu2) (NEU23)
   GT1b + Water -> N-acetylneuraminate + GD1b  (cytosol)
   Genes: g.240294.CDS.334

CoA catabolism
1. (R)-Pantetheine Amidohydrolase (PNTEH), EC 3.5.1.92
   Water + pantetheine -> cysteaminium + (R)-Pantothenate  (cytosol)
   Genes: g.240294.CDS.1490
2. ATP:Pantothenate 4-Phosphotransferase (r0679), EC 2.7.1.33
   N-[(R)-pantothenoyl]-L-cysteinate + ATP <-> N-((R)-4-Phosphopantothenoyl)-L-cysteine + ADP + proton  (cytosol)
   Genes: g.240294.CDS.796 or g.240294.CDS.4452

Oxidative phosphorylation
1. Inorganic Diphosphatase (PPA), EC 3.6.1.1
   Water + Diphosphate -> proton + 2 hydrogenphosphate  (cytosol)
   Genes: g.240294.CDS.3414 or (g.240294.CDS.3369 or g.240294.CDS.2076)

Plant polysaccharide degradation
1. raffinose hydrolyzing enzyme (RAFH), EC 3.2.1.26
   Water + Raffinose -> D-Fructose + Melibiose  (cytosol)
   Genes: g.240294.CDS.4426
2. sucrose hydrolyzing enzyme (SUCR), EC 3.2.1.26
   Water + Sucrose -> D-Fructose + D-glucose  (cytosol)
   Genes: g.240294.CDS.2011

Vitamin A metabolism
1. Retinol Dehydrogenase (All-Trans) (RDH1), EC 1.1.1.1, 1.1.1.105
   Nicotinamide adenine dinucleotide + All-trans-Retinol <-> proton + Nicotinamide adenine dinucleotide - reduced + All-trans-Retinal  (cytosol)
   Genes: g.240294.CDS.1977 or g.240294.CDS.3037 or g.240294.CDS.3561 or g.240294.CDS.2294 or g.240294.CDS.269

Lipoate metabolism
1. RE1944 (RE1944C), EC 2.3.1.65
   ATP + Lipoate <-> lipoyl-AMP(1-) + Diphosphate  (cytosol)
   Genes: g.240294.CDS.11 or g.240294.CDS.484

Carbon fixation in photosynthetic organisms
1. Sedoheptulose 1,7-bisphosphate 1-phosphohydrolase (S17BPH)
   Water + Sedoheptulose 1,7-bisphosphate -> hydrogenphosphate + Sedoheptulose 7-phosphate  (cytosol)
   Genes: g.240294.CDS.3588

Selenoamino acid metabolism
1. Se-Adenosylselenohomocysteine Hydrolase (SEAHCYSHYD), EC 3.3.1.1
   Water + Se-Adenosylselenohomocysteine -> Adenosine + Selenohomocysteine  (cytosol)
   Genes: g.240294.CDS.4163
2. Selenophosphate Synthase (SELNPS), EC 2.7.9.3
   ATP + Water + Selenide -> AMP + hydrogenphosphate + Selenophosphate  (cytosol)
   Genes: g.240294.CDS.1449

Naphthalene degradation
1. Acetyl-CoA:acetoacetyl-CoA transferase, alpha subunit (EC 2.8.3.8) (SNCOAT), EC 2.8.3.-
   Naphthyl-2-methyl-succinic acid + Succinyl-CoA <-> Naphthyl-2-methyl-succinyl-CoA + Succinate  (cytosol)
   Genes: (g.240294.CDS.2331 or g.240294.CDS.272) and (g.240294.CDS.2900 or g.240294.CDS.368 or g.240294.CDS.1883)

Steroid metabolism
1. Steryl-Sulfatase (STS1), EC 3.1.6.2
   3beta-hydroxyandrost-5-en-17-one 3-sulfate(1-) + Water -> 3beta-hydroxyandrost-5-en-17-one + proton + sulfate  (cytosol)
   Genes: g.240294.CDS.3435 or g.240294.CDS.711

Bile acid synthesis
1. Alcohol Dehydrogenase Bile Acid Biosynthesis (r0739)
   Nicotinamide adenine dinucleotide + 5beta-cholestane-3alpha,7alpha,26-triol <-> proton + Nicotinamide adenine dinucleotide - reduced + 3alpha,7alpha-dihydroxy-5beta-cholestan-26-al  (cytosol)
   Genes: g.240294.CDS.269 or g.240294.CDS.1977 or g.240294.CDS.3037 or g.240294.CDS.3561 or g.240294.CDS.2294